Alanine, aspartate and glutamate metabolism in Bifidobacterium bifidum
Subsystem of Bifidobacterium_bifidum (ChildrenGutMicrobialGEMs), a genome-scale metabolic model of Bifidobacterium bifidum. It holds 10 reactions.

- H2O + L-Aspartate + O2 => NH3 + Oxaloacetate + H2O2 in the cyrosol. L-Aspartic acid:oxygen oxidoreductase (deaminating) (EC 1.4.3.16), no gene assigned.
- L-Aspartate + 2-Oxoglutarate <=> L-Glutamate + Oxaloacetate in the cyrosol. L-Aspartate:2-oxoglutarate aminotransferase (EC 2.6.1.1), no gene assigned.
- ATP + L-Glutamate + NH3 => H+ + ADP + Phosphate + L-Glutamine in the cyrosol. L-Glutamate:ammonia ligase (ADP-forming) (EC 6.3.1.2), no gene assigned.
- L-Glutamine + D-fructose-6-phosphate <=> L-Glutamate + D-Glucosamine phosphate in the cyrosol. L-Glutamine:D-fructose-6-phosphate aminotransferase (hexose (EC 2.6.1.16), no gene assigned.
- NADP + 2 L-Glutamate <=> H+ + NADPH + L-Glutamine + 2-Oxoglutarate in the cyrosol. L-Glutamate:NADP+ oxidoreductase (transaminating) (EC 1.4.1.13), no gene assigned.
- H2O + NADP + L-Glutamate <=> H+ + NADPH + NH3 + 2-Oxoglutarate in the cyrosol. L-Glutamate:NADP+ oxidoreductase (deaminating) (EC 1.4.1.3), no gene assigned.
- ATP + L-Aspartate + Citrulline <=> L-Argininosuccinate + PPi + AMP in the cyrosol. L-Citrulline:L-aspartate ligase (AMP-forming) (EC 6.3.4.5), no gene assigned.
- L-Argininosuccinate <=> Fumarate + L-Arginine in the cyrosol. N-(L-Argininosuccinate) arginie-lyase (EC 4.3.2.1), no gene assigned.
- L-Aspartate <=> Fumarate + NH3 in the cyrosol. L-Aspartate ammonia-lyase (EC 3.5.1.38), no gene assigned.
- ATP + L-Aspartate + NH3 => PPi + AMP + L-Asparagine in the cyrosol. L-Aspartate:ammonia ligase (AMP-forming) (EC 6.3.1.1), encoded by unknown gene.